One subsystem of Lactobacillus rhamnosus strain Lrh31 (Tjmoutinho/Lactobacillus), a genome-scale metabolic model of Lacticaseibacillus rhamnosus: 4 reactions and 2 genes.
The model file names no subsystems; reactions are grouped by the subsystem or pathway that their identifiers have in BiGG, VMH, KEGG or MetaCyc, so a group may be only a fragment of its pathway.

- NADH + H+ + Dihydrobiopterin <-> NAD + Tetrahydrobiopterin in the cytosol. 5,6,7,8-tetrahydrobiopterin:NAD+ oxidoreductase (EC 1.5.1.34, 1.6.99.7), encoded by 47715_._140_._peg_._2372.
- NADPH + H+ + Dihydrobiopterin <-> NADP + Tetrahydrobiopterin in the cytosol. 5,6,7,8-tetrahydrobiopterin:NADP+ oxidoreductase (EC 1.5.1.34), encoded by 47715_._140_._peg_._2372.
- ATP + L-Glutamate + Dihydropteroate -> ADP + Phosphate + H+ + Dihydrofolate in the cytosol. 7,8-dihydropteroate:L-glutamate ligase (ADP-forming) (EC 6.3.2.12, 6.3.2.17), encoded by 47715_._140_._peg_._1261 and 47715_._140_._peg_._1261.
- ATP + L-Glutamate + Tetrahydrofolate -> ADP + Phosphate + H+ + THF-L-glutamate in the cytosol. Tetrahydrofolate:L-glutamate gamma-ligase (ADP-forming) (EC 6.3.2.17), encoded by 47715_._140_._peg_._1261 and 47715_._140_._peg_._1261.

Genes: 47715_._140_._peg_._2372, 47715_._140_._peg_._1261

Subsystem: Folate biosynthesis